Organism: Bos taurus
Category: Metabolite Pathway / Metabolic
Propagated by homology from SMP0032683

## Description
A triglyceride (TG, triacylglycerol, TAG, or triacylglyceride) is an ester derived from glycerol and three fatty acids. Triglycerides are the main constituents of body fat in humans and other animals, as well as vegetable fat. They are also present in the blood to enable the bidirectional transference of adipose fat and blood glucose from the liver, and are a major component of human skin oils. (Wikipedia) De novo biosynthesis of triglycerides is also known as the phosphatidic acid pathway, and it is mainly associated with the liver and adipose tissue. All membrane-localized enzymes are coloured dark green in the image. First, dihydroxyacetone phosphate (or glycerone phosphate) from glycolysis is used by the cytosolic enzyme glycerol-3-phosphate dehydrogenase [NAD(+)] to synthesize sn-glycerol 3-phosphate. Second, the mitochondrial outer membrane enzyme glycerol-3-phosphate acyltransferase esterifies an acyl-group to the sn-1 position of sn-glycerol 3-phosphate to form 1-acyl-sn-glycerol 3-phosphate (lysophosphatidic acid or LPA). The next three steps are localized to the endoplasmic reticulum membrane. The enzyme 1-acyl-sn-glycerol-3-phosphate acyltransferase converts LPA into phosphatidic acid (1,2-diacyl-sn-glycerol 3-phosphate) by esterifying an acyl-group to the sn-2 position of the glycerol backbone. Next, magnesium-dependent phosphatidate phosphatase catalyzes the conversion of phosphatidic acid into diacylglycerol. Last, the enzyme diacylglycerol O-acyltransferase synthesizes triacylglycerol from diacylglycerol and a fatty acyl-CoA.

## Proteins
Glycerol-3-phosphate dehydrogenase [NAD(+)], cytoplasmic (GPD1, Q5EA88)

## Metabolites
Coenzyme A; DG(15:0/20:3(8Z,11Z,14Z)/0:0); Dihomo-γ-Linolenoyl-CoA; Dihydroxyacetone phosphate; Glycerol 3-phosphate; Hydrogen Ion; LysoPA(15:0/0:0); NAD; NADH; Oleoyl-CoA; PA(15:0/20:3(8Z,11Z,14Z)); Pentadecanoyl-CoA; Phosphate; TG(15:0/20:3(8Z,11Z,14Z)/18:1(9Z)); Water

## Reactions among these elements
1. Dihydroxyacetone phosphate + NADH => Glycerol 3-phosphate + NAD; enzyme: Glycerol-3-phosphate dehydrogenase [NAD(+)], cytoplasmic (GPD1)
2. Pentadecanoyl-CoA + Glycerol 3-phosphate => Coenzyme A + LysoPA(15:0/0:0); enzyme: Glycerol-3-phosphate acyltransferase (GNPAT), glycerol-3-phosphate acyltransferase
3. LysoPA(15:0/0:0) + Dihomo-γ-Linolenoyl-CoA => Coenzyme A + PA(15:0/20:3(8Z,11Z,14Z)); enzyme: 1-Acyl-sn-glycerol-3-phosphate acyltransferase (AGPAT1)
4. PA(15:0/20:3(8Z,11Z,14Z)) + Water => DG(15:0/20:3(8Z,11Z,14Z)/0:0) + Phosphate; enzyme: Phosphatidate phosphatase
5. DG(15:0/20:3(8Z,11Z,14Z)/0:0) + Oleoyl-CoA => TG(15:0/20:3(8Z,11Z,14Z)/18:1(9Z)) + Coenzyme A; enzyme: Diacylglycerol O-acyltransferase

## References
PMID 16305752, PMID 16276094, PMID 11860120, PMID 19393038, PMID 11827942, PMID 12077321

Pathway: De Novo Triacylglycerol Biosynthesis TG(15:0/20:3(8Z,11Z,14Z)/18:1(9Z)) (SMP0159215)